Histidine metabolism in Staphylococcus aureus M0374
Subsystem of AGORA2 Staphylococcus aureus M0374, a genome-scale metabolic model of Staphylococcus aureus M0374, version 2.01. It holds 17 reactions and 16 genes.

- ATP + 5-Phospho-alpha-D-ribose 1-diphosphate => Diphosphate + 1-(5-Phosphoribosyl)-ATP in the cytosol. ATP phosphoribosyltransferase (EC 2.4.2.17), encoded by 1158527.3.1813_2.peg.
- H2O + 1-(5-Phosphoribosyl)-ATP => H+ + Diphosphate + 1-(5-Phosphoribosyl)-AMP in the cytosol. phosphoribosyl-ATP pyrophosphatase (EC 3.6.1.31), encoded by 1158527.3.1805_5_4.peg.
- H2O + 1-(5-Phosphoribosyl)-AMP => 1-(5-Phosphoribosyl)-5-[(5-phosphoribosylamino)methylideneamino]imidazole-4-carboxamide in the cytosol. phosphoribosyl-AMP cyclohydrolase (EC 3.5.4.19), encoded by 1158527.3.1805_5_4.peg.
- 1-(5-Phosphoribosyl)-5-[(5-phosphoribosylamino)methylideneamino]imidazole-4-carboxamide <=> 5-[(5-phospho-1-deoxyribulos-1-ylamino)methylideneamino]-1-(5-phosphoribosyl)imidazole-4-carboxamide in the cytosol. 1-(5-phosphoribosyl)-5-[(5-phosphoribosylamino)methylideneamino)imidazole-4-carboxamide isomerase (EC 5.3.1.16), encoded by 1158527.3.1807_6.peg.
- L-glutamine + 5-[(5-phospho-1-deoxyribulos-1-ylamino)methylideneamino]-1-(5-phosphoribosyl)imidazole-4-carboxamide => 5-Amino-1-(5-Phospho-D-ribosyl)imidazole-4-carboxamide + D-erythro-1-(Imidazol-4-yl)glycerol 3-phosphate + L-glutamate + H+ in the cytosol. Imidazole-glycerol-3-phosphate synthase (EC 2.4.2.-), encoded by 1158527.3.1808_7.peg.
- D-erythro-1-(Imidazol-4-yl)glycerol 3-phosphate => H2O + 3-(Imidazol-4-yl)-2-oxopropyl phosphate in the cytosol. imidazoleglycerol-phosphate dehydratase (EC 4.2.1.19), encoded by 1158527.3.1809_8.peg.
- 2-Oxoglutarate + L-Histidinol phosphate <=> L-glutamate + 3-(Imidazol-4-yl)-2-oxopropyl phosphate in the cytosol. Histidinol-phosphate aminotransferase (EC 2.6.1.9), encoded by UI3_RS16780 and UI3_RS13165.
- H2O + L-Histidinol phosphate => L-Histidinol + phosphate in the cytosol. histidinol-phosphatase (EC 3.1.3.15), no gene assigned.
- H2O + L-Histidinol + 2 NAD+ => 3 H+ + L-histidine + 2 NADH in the cytosol. histidinol dehydrogenase (EC 1.1.1.23), encoded by 1158527.3.1811_15.peg.
- L-histidine => Ammonium + Urocanate in the cytosol. Histidase (EC 4.3.1.3), encoded by UI3_RS13380.
- H2O + Urocanate => 4-Imidazolone-5-propanoate in the cytosol. Urocanase (EC 4.2.1.49), encoded by UI3_RS11470.
- 4-Imidazolone-5-propanoate + H2O => N-Formimidoyl-L-glutamate + H+ in the cytosol. Imidazolonepropionase (EC 3.5.2.7), encoded by UI3_RS11465.
- N-Formimidoyl-L-glutamate + H2O + H+ => Formamide + L-glutamate in the cytosol. formimidoylglutamase (EC 3.5.3.8), encoded by UI3_RS11485.
- L-Histidinol + NAD+ <=> H+ + L-Histidinal + NADH in the cytosol. L-histidinol:NAD+ oxidoreductase, encoded by UI3_RS13170.
- H2O + L-Histidinal + NAD+ => 2 H+ + L-histidine + NADH in the cytosol. L-histidinal:NAD+ oxidoreductase, encoded by UI3_RS13170.
- H2O + imidazole-4-acetaldehyde + NAD+ => 2 H+ + imidazol-4-ylacetate + NADH in the cytosol. Imidazole Acetaldeyde Dehydrogenase (EC 1.2.1.3), encoded by UI3_RS10445 or UI3_RS09535.
- H2O + Indole-3-acetamide => indole-3-acetate + Ammonium in the cytosol. iad[c] amidohydrolase (EC 3.5.1.4), encoded by UI3_RS09990.